Phenylobacterium-zucineum (paromita98/RECONSTRUCTION-OF-GENOME-SCALE-METABOLIC-MODEL): sucrose degradation II (sucrose synthase)
Organism: Phenylobacterium zucineum
13 reactions and 3 genes.

1. UTP:alpha-D-glucose-1-phosphate uridylyltransferase, EC 2.7.7.64, 2.7.7.9
   UTP + Glucose-1-phosphate ⇌ PPi + UDP-glucose  (cytosol)
   Genes: NC_011144_1_3386911_3387759

2. ATP:D-fructose 6-phosphotransferase, EC 2.7.1.4
   ATP + D-Fructose → H+ + ADP + D-fructose-6-phosphate  (cytosol)
   Genes: NC_011144_1_1485129_1484275

3. D-glucose-6-phosphate aldose-ketose-isomerase, EC 5.3.1.9
   D-glucose-6-phosphate ⇌ D-fructose-6-phosphate  (cytosol)
   Genes: NC_011144_1_327103_328590

4. beta-D-Glucose 6-phosphate ketol-isomerase, EC 5.3.1.9
   beta-D-Glucose 6-phosphate ⇌ D-fructose-6-phosphate  (cytosol)
   Genes: NC_011144_1_327103_328590

5. alpha-D-Glucose 1-phosphate 1,6-phosphomutase, EC 5.4.2.2, 2.7.5.1
   Glucose-1-phosphate ⇌ D-glucose-6-phosphate  (cytosol)

6. alpha-D-Glucose 6-phosphate ketol-isomerase, EC 5.3.1.9
   D-glucose-6-phosphate ⇌ beta-D-Glucose 6-phosphate  (cytosol)
   Genes: NC_011144_1_327103_328590

7. alpha-D-glucose 1,6-phosphomutase, EC 5.4.2.2, 2.7.5.1
   Glucose-1-phosphate ⇌ beta-D-Glucose 6-phosphate  (cytosol)

8. D-Ribose 1,5-phosphomutase, EC 5.4.2.2, 2.7.5.1
   Ribose 1-phosphate ⇌ ribose-5-phosphate  (cytosol)

9. alpha-D-Hexose 1-phosphate 1,6-phosphomutase, EC 5.4.2.2, 2.7.5.1
   alpha-D-Hexose 1-phosphate ⇌ alpha-D-Hexose 6-phosphate  (cytosol)

10. ATP:D-fructose 6-phosphotransferase, EC 2.7.1.4
   ATP + D-Fructose → H+ + ADP + 6-O-phosphonato-beta-D-fructofuranose  (cytosol)
   Genes: NC_011144_1_1485129_1484275

11. alpha-D-Glucose 6-phosphate ketol-isomerase, EC 5.3.1.9
   6-O-phosphonato-alpha-D-glucopyranose ⇌ 6-O-phosphonato-beta-D-fructofuranose  (cytosol)
   Genes: NC_011144_1_327103_328590

12. D-Ribose 1,5-phosphomutase, EC 5.4.2.2, 2.7.5.1
   Ribose 1-phosphate ⇌ alpha-D-Ribose 5-phosphate  (cytosol)

13. ATP:D-fructose 6-phosphotransferase, EC 2.7.1.4
   ATP + FRUCTOSE → H+ + ADP + 6-O-phosphonato-beta-D-fructofuranose  (cytosol)
   Genes: NC_011144_1_1485129_1484275